Pathway: Glycolysis / Gluconeogenesis - Bartonella sp. A1379B
KEGG pathway bara00010
Organism: Bartonella sp. A1379B (Prokaryotes > Bacteria > Alphaproteobacteria > Bartonella)
Genes are placed on KEGG's reference pathway by orthology. The organism may not use every step.
Class: Metabolism > Carbohydrate metabolism

[Pyruvate oxidation, pyruvate => acetyl-CoA (module M00307, complete in this genome)]
(1) Pyruvate + Thiamin diphosphate => 2-(alpha-Hydroxyethyl)thiamine diphosphate. Pyruvate + Thiamin diphosphate <=> 2-(alpha-Hydroxyethyl)thiamine diphosphate + CO2 (R00014, EC 1.2.4.1). Catalysed by pyruvate dehydrogenase E1 component subunit alpha: BA1379B_006790; pyruvate dehydrogenase E1 component subunit beta: BA1379B_006780.
(2) 2-(alpha-Hydroxyethyl)thiamine diphosphate + Enzyme N6-(lipoyl)lysine <=> [Dihydrolipoyllysine-residue acetyltransferase] S-acetyldihydrolipoyllysine + Thiamin diphosphate (R03270, EC 1.2.4.1). Catalysed by pyruvate dehydrogenase E1 component subunit alpha: BA1379B_006790; pyruvate dehydrogenase E1 component subunit beta: BA1379B_006780.
(3) [Dihydrolipoyllysine-residue acetyltransferase] S-acetyldihydrolipoyllysine <=> Acetyl-CoA + Enzyme N6-(dihydrolipoyl)lysine. Acetyl-CoA + Enzyme N6-(dihydrolipoyl)lysine <=> CoA + [Dihydrolipoyllysine-residue acetyltransferase] S-acetyldihydrolipoyllysine (R02569, EC 2.3.1.12). Catalysed by pyruvate dehydrogenase E2 component (dihydrolipoyllysine-residue acetyltransferase): BA1379B_006770.
- Alternative to steps 1-3: Pyruvate => Acetyl-CoA. Pyruvate + CoA + NAD+ <=> Acetyl-CoA + CO2 + NADH + H+ (R00209, EC 1.2.1.104). Catalysed by pyruvate dehydrogenase E1 component subunit alpha: BA1379B_006790; pyruvate dehydrogenase E1 component subunit beta: BA1379B_006780; dihydrolipoyl dehydrogenase: BA1379B_006760, BA1379B_012180; pyruvate dehydrogenase E2 component (dihydrolipoyllysine-residue acetyltransferase): BA1379B_006770.
(4) Enzyme N6-(dihydrolipoyl)lysine <=> Enzyme N6-(lipoyl)lysine. Enzyme N6-(dihydrolipoyl)lysine + NAD+ <=> Enzyme N6-(lipoyl)lysine + NADH + H+ (R07618, EC 1.8.1.4). Catalysed by dihydrolipoyl dehydrogenase: BA1379B_006760, BA1379B_012180.

[Gluconeogenesis, oxaloacetate => fructose-6P (module M00003, partly present)]
(1) Oxaloacetate => Phosphoenolpyruvate. Reaction R00431 or R00726 or R00341. No gene is listed for this step.
(2) Phosphoenolpyruvate <=> 2-Phospho-D-glycerate. 2-Phospho-D-glycerate <=> Phosphoenolpyruvate + H2O (R00658, EC 4.2.1.11). Catalysed by enolase 1/2/3: BA1379B_006820.
(3) 2-Phospho-D-glycerate <=> 3-Phospho-D-glycerate (R01518, EC 5.4.2.11). Catalysed by 2,3-bisphosphoglycerate-dependent phosphoglycerate mutase: BA1379B_009780.
(4) 3-Phospho-D-glycerate <=> 3-Phospho-D-glyceroyl phosphate. ATP + 3-Phospho-D-glycerate <=> ADP + 3-Phospho-D-glyceroyl phosphate (R01512, EC 2.7.2.3). Catalysed by phosphoglycerate kinase: BA1379B_011060.
(5) 3-Phospho-D-glyceroyl phosphate <=> D-Glyceraldehyde 3-phosphate. D-Glyceraldehyde 3-phosphate + Orthophosphate + NAD+ <=> 3-Phospho-D-glyceroyl phosphate + NADH + H+ (R01061, EC 1.2.1.12). Catalysed by glyceraldehyde 3-phosphate dehydrogenase (phosphorylating): BA1379B_011070.
(6) D-Glyceraldehyde 3-phosphate <=> Glycerone phosphate (R01015, EC 5.3.1.1). Catalysed by triosephosphate isomerase (TIM): BA1379B_006860.
(7) Glycerone phosphate + D-Glyceraldehyde 3-phosphate <=> D-Fructose 1,6-bisphosphate. D-Fructose 1,6-bisphosphate <=> Glycerone phosphate + D-Glyceraldehyde 3-phosphate (R01068, EC 4.1.2.13). Catalysed by fructose-bisphosphate aldolase, class I: BA1379B_011050.
(8) D-Fructose 1,6-bisphosphate => D-Fructose 6-phosphate. D-Fructose 1,6-bisphosphate + H2O <=> D-Fructose 6-phosphate + Orthophosphate (R00762, EC 3.1.3.11). Catalysed by fructose-1,6-bisphosphatase II / sedoheptulose-1,7-bisphosphatase: BA1379B_006190.

[Further reactions]
- alpha-D-Glucose 6-phosphate <=> D-Fructose 6-phosphate (R13199, EC 5.3.1.9). Catalysed by glucose-6-phosphate isomerase: BA1379B_001200.
- alpha-D-Glucose 6-phosphate <=> beta-D-Glucose 6-phosphate (R02739, EC 5.3.1.9). Catalysed by glucose-6-phosphate isomerase: BA1379B_001200.
- alpha-D-Glucose 6-phosphate <=> beta-D-Fructose 6-phosphate (R02740, EC 5.3.1.9). Catalysed by glucose-6-phosphate isomerase: BA1379B_001200.
- Pyruvate <=> Phosphoenolpyruvate. ATP + Pyruvate + Orthophosphate <=> AMP + Phosphoenolpyruvate + Diphosphate (R00206, EC 2.7.9.1). Catalysed by pyruvate, orthophosphate dikinase: BA1379B_008810.
- Acetate => Acetyl-CoA. ATP + Acetate + CoA <=> AMP + Diphosphate + Acetyl-CoA (R00235, EC 6.2.1.1). Catalysed by acetyl-CoA synthetase: BA1379B_011410.
- Acetaldehyde <=> Acetate. Acetaldehyde + NAD+ + H2O <=> Acetate + NADH + H+ (R00710, EC 1.2.1.3). Catalysed by aldehyde dehydrogenase (NAD+): BA1379B_001020.
- D-Glucose 1-phosphate <=> alpha-D-Glucose 6-phosphate (R00959, EC 5.4.2.2). Catalysed by phosphoglucomutase: BA1379B_010190.

[Modules complete in this genome]
- Pyruvate oxidation, pyruvate => acetyl-CoA (M00307)
